# Biosynthesis of unsaturated fatty acids - Escherichia coli clone D i2
KEGG pathway eld01040
Organism: Escherichia coli clone D i2 (Prokaryotes > Bacteria > Enterobacteria > Escherichia)
Genes are placed on KEGG's reference pathway by orthology. The organism may not use every step.
Class: Metabolism > Lipid metabolism

Reactions
  Palmitoyl-CoA => Hexadecanoic acid. Palmitoyl-CoA + H2O <=> CoA + Hexadecanoic acid (R01274, EC 3.1.2.2, 3.1.2.20, 3.1.2.-). Catalysed by acyl-CoA thioesterase I: tesA (i02_0591); acyl-CoA thioesterase II: tesB (i02_0547); acyl-CoA thioesterase: yciA (i02_1551).
